# Cardiolipin Biosynthesis CL(15:0/i-19:0/i-21:0/i-24:0) (SMP0205521)

Organism: Homo sapiens
Category: Metabolite Pathway / Metabolic

## Summary
Cardiolipin (CL) is an important component of the inner mitochondrial membrane where it constitutes about 20% of the total lipid composition. It is essential for the optimal function of numerous enzymes that are involved in mitochondrial energy metabolism (Wikipedia). Cardiolipin biosynthesis occurs mainly in the mitochondria, but there also exists an alternative synthesis route for CDP-diacylglycerol that takes place in the endoplasmic reticulum. This second route may supplement this pathway. All membrane-localized enzymes are coloured dark green in the image. First, dihydroxyacetone phosphate (or glycerone phosphate) from glycolysis is used by the cytosolic enzyme glycerol-3-phosphate dehydrogenase [NAD(+)] to synthesize sn-glycerol 3-phosphate. Second, the mitochondrial outer membrane enzyme glycerol-3-phosphate acyltransferase esterifies an acyl-group to the sn-1 position of sn-glycerol 3-phosphate to form 1-acyl-sn-glycerol 3-phosphate (lysophosphatidic acid or LPA). Third, the enzyme 1-acyl-sn-glycerol-3-phosphate acyltransferase converts LPA into phosphatidic acid (PA or 1,2-diacyl-sn-glycerol 3-phosphate) by esterifying an acyl-group to the sn-2 position of the glycerol backbone. PA is then transferred to the inner mitochondrial membrane to continue cardiolipin synthesis. Fourth, magnesium-dependent phosphatidate cytidylyltransferase catalyzes the conversion of PA into CDP-diacylglycerol. Fifth, CDP-diacylglycerol--glycerol-3-phosphate 3-phosphatidyltransferase synthesizes phosphatidylglycerophosphate (PGP). Sixth, phosphatidylglycerophosphatase and protein-tyrosine phosphatase dephosphorylates PGP to form phosphatidylglycerol (PG). Last, cardiolipin synthase catalyzes the synthesis of cardiolipin by transferring a phosphatidyl group from a second CDP-diacylglycerol to PG. It requires a divalent metal cation cofactor.

## Reactions among these elements
1. Dihydroxyacetone phosphate + NADH => Glycerol 3-phosphate + NAD; catalyst: Glycerol-3-phosphate dehydrogenase [NAD(+)], cytoplasmic (GPD1)
2. Pentadecanoyl-CoA + Glycerol 3-phosphate => Coenzyme A + LysoPA(15:0/0:0); catalyst: Glycerol-3-phosphate acyltransferase (GPAM), glycerol-3-phosphate acyltransferase

## Proteins
Glycerol-3-phosphate dehydrogenase [NAD(+)], cytoplasmic (GPD1, P21695); 1-Acyl-sn-glycerol-3-phosphate acyltransferase epsilon (AGPAT5, Q9NUQ2); Phosphatidate cytidylyltransferase 2 (CDS2, O95674); CDP-diacylglycerol--glycerol-3-phosphate 3-phosphatidyltransferase, mitochondrial (PGS1, Q32NB8); Phosphatidylglycerophosphatase and protein-tyrosine phosphatase 1 (PTPMT1, Q8WUK0); Cardiolipin synthase (CRLS1, Q9UJA2); Glycerol-3-phosphate acyltransferase

## Genes in the diagram
GPAM

## Metabolites
CDP-DG(i-21:0/i-24:0); Coenzyme A; Cytidine monophosphate; Cytidine triphosphate; Dihydroxyacetone phosphate; Glycerol 3-phosphate; Hydrogen Ion; Isononadecanoyl-CoA; LysoPA(15:0/0:0); NAD; NADH; Pentadecanoyl-CoA; PG(16:0/16:0); PGP(15:0/i-19:0); Phosphate; Pyrophosphate; Water

## References
PMID 16678169, PMID 21173190, PMID 22409430, PMID 18238778, PMID 16460752, PMID 24549054, PMID 7772607, PMID 14702039, PMID 17974005